. (ModelSEED/MicrobiomeNotebooks): Terpenoid backbone biosynthesis
Organism: Bacteroides fragilis
13 reactions and 9 genes.
The model file names no subsystems; reactions are grouped by the subsystem or pathway that their identifiers have in BiGG, VMH, KEGG or MetaCyc, so a group may be only a fragment of its pathway.

1. dimethyallyl diphosphate:NADP+ oxidoreductase (rxn04996_c0), EC 1.17.1.2
   NADPH + H+ + 1-Hydroxy-2-methyl-2-butenyl 4-diphosphate -> H2O + NADP + DMAPP  (cytosol)
   Genes: DNPFAC_23365

2. Isopentenyl-diphosphate delta3-delta2-isomerase (rxn00830_c0), EC 5.3.3.2
   Isopentenyldiphosphate <-> DMAPP  (cytosol)
   Genes: DNPFAC_00200 or DNPFAC_08920

3. Dimethylallyl-diphosphate:isopentenyl-diphosphate (rxn01213_c0), EC 2.5.1.1
   Isopentenyldiphosphate + DMAPP -> Geranyldiphosphate + PPi + H+  (cytosol)

4. Geranyl-diphosphate:isopentenyl-diphosphate geranyltrans-transferase (rxn01466_c0), EC 2.5.1.10
   Isopentenyldiphosphate + Geranyldiphosphate -> PPi + H+ + Farnesyldiphosphate  (cytosol)

5. trans,trans-Farnesyl-diphosphate:isopentenyl-diphosphate farnesyltranstransferase (rxn01486_c0), EC 2.5.1.29
   Isopentenyldiphosphate + Farnesyldiphosphate -> PPi + H+ + Geranylgeranyl diphosphate  (cytosol)
   Genes: DNPFAC_23350

6. (2E,6E)-farnesyl-diphosphate:isopentenyl-diphosphate farnesyltranstransferase (adding 5 isopentenyl units) (rxn09037_c0), EC 2.5.1.90
   5 Isopentenyldiphosphate + Farnesyldiphosphate -> 5 PPi + 5 H+ + Farnesylfarnesylgeraniol  (cytosol)
   Genes: DNPFAC_04370

7. 1-Deoxy-D-xylulose-5-phosphate isomeroreductase (rxn03958_c0), EC 1.1.1.267
   NADP + 2-C-methyl-D-erythritol4-phosphate <-> NADPH + H+ + 1-deoxy-D-xylulose5-phosphate  (cytosol)
   Genes: DNPFAC_23120

8. 1-hydroxy-2-methyl-2-(E)-butenyl 4-diphosphate reductase (dmpp) (rxn08352_c0), EC 1.17.1.2
   NADH + H+ + 1-Hydroxy-2-methyl-2-butenyl 4-diphosphate -> H2O + NAD + DMAPP  (cytosol)
   Genes: DNPFAC_23365 or DNPFAC_23365

9. isopentenyl-diphosphate:NAD+ oxidoreductase (rxn08756_c0), EC 1.17.1.2
   NADH + H+ + 1-Hydroxy-2-methyl-2-butenyl 4-diphosphate -> H2O + NAD + Isopentenyldiphosphate  (cytosol)
   Genes: DNPFAC_23365

10. CTP: 2-C-Methyl-D-erythritol 4-phosphate cytidylyltransferase (rxn03907_c0), EC 2.7.7.60
   CTP + 2-C-methyl-D-erythritol4-phosphate -> PPi + 4--cytidine5-diphospho-2-C-methyl-D-erythritol  (cytosol)
   Genes: DNPFAC_00580

11. ATP:4-(Cytidine 5'-diphospho)-2-C-methyl-D-erythritol 2-phosphotransferase (rxn03908_c0), EC 2.7.1.148
   ATP + 4--cytidine5-diphospho-2-C-methyl-D-erythritol -> ADP + H+ + 2-phospho-4--cytidine5-diphospho-2-C-methyl-D-erythritol  (cytosol)
   Genes: DNPFAC_17965

12. 2-Phospho-4-(cytidine 5'-diphospho)-2-C-methyl-D-erythritol CMP-lyase (cyclizing) (rxn03910_c0), EC 4.6.1.12
   2-phospho-4--cytidine5-diphospho-2-C-methyl-D-erythritol <-> CMP + 2-C-methyl-D-erythritol2-4-cyclodiphosphate  (cytosol)
   Genes: DNPFAC_01115

13. isopentenyl-diphosphate:NAD(P)+ oxidoreductase (rxn04113_c0), EC 1.17.1.2
   NADPH + H+ + 1-Hydroxy-2-methyl-2-butenyl 4-diphosphate -> H2O + NADP + Isopentenyldiphosphate  (cytosol)
   Genes: DNPFAC_23365 or DNPFAC_23365